One subsystem of Staphylococcus_aureus_subsp._aureus_MW2_SEED_model (yw595/SEED), a genome-scale metabolic model of Staphylococcus aureus subsp. aureus MW2: 8 reactions and 5 genes.

reaction | equation | compartment | EC | gene rule | PMID
Hexanoyl-CoA:acetyl-CoA C-acyltransferase | Acetyl-CoA + Hexanoyl-CoA <-> CoA + 3-Oxooctanoyl-CoA | cytosol | 2.3.1.16 | (peg.531) or (peg.207) or (peg.330) | -
Lauroyl-CoA:acetyl-CoA C-acyltransferase | Acetyl-CoA + Lauroyl-CoA <-> CoA + 3-Oxotetradecanoyl-CoA | cytosol | 2.3.1.16 | (peg.531) or (peg.207) or (peg.330) | -
Palmitate:CoA ligase (AMP-forming) | ATP + CoA + H+ + Palmitate -> PPi + AMP + Palmitoyl-CoA | cytosol | 6.2.1.3 | (peg.210) or (peg.530) | -
myristoyl-CoA:acetylCoA C-myristoyltransferase | Acetyl-CoA + Myristoyl-CoA <-> CoA + 3-Oxopalmitoyl-CoA | cytosol | 2.3.1.16 | (peg.531) or (peg.207) or (peg.330) | -
Acetyl-CoA:acetyl-CoA C-acetyltransferase | Acetyl-CoA + Butyryl-CoA <-> CoA + 3-Oxohexanoyl-CoA | cytosol | 2.3.1.9 | (peg.531) or (peg.207) or (peg.330) | -
Decanoyl-CoA:acetyl-CoA C-acyltransferase | Acetyl-CoA + Decanoyl-CoA <-> CoA + 3-Oxododecanoyl-CoA | cytosol | 2.3.1.16 | (peg.531) or (peg.207) or (peg.330) | -
Acetyl-CoA:acetyl-CoA C-acetyltransferase | 2 Acetyl-CoA <-> CoA + Acetoacetyl-CoA | cytosol | 2.3.1.9 | (peg.531) or (peg.207) or (peg.330) | -
Octanoyl-CoA:acetyl-CoA C-acyltransferase | Acetyl-CoA + Octanoyl-CoA <-> CoA + 3-Oxodecanoyl-CoA | cytosol | 2.3.1.16 | (peg.531) or (peg.207) or (peg.330) | -

Subsystem: n-Phenylalkanoic acid degradation